Aminobenzoate degradation in Herbaspirillum seropedicae (strain SmR1)
Subsystem of Path2Models BMID000000142011, a genome-scale metabolic model of Herbaspirillum seropedicae (strain SmR1). It holds 23 reactions and 31 genes.
The model assigns no subsystems; reactions are grouped by the KEGG pathway of their KEGG reaction, so a group may be only a fragment of its pathway. Arrows are two-way because the pipeline did not curate directions.

1. (S)-3-Hydroxybutanoyl-CoA hydro-lyase, EC 4.2.1.-, 4.2.1.116, 4.2.1.17, 4.2.1.55
   H2O + crotonoyl-CoA(4-) ⇌ (S)-3-hydroxybutanoyl-CoA(4-)  (intracellular)
   Genes: Hsero_3886 or Hsero_4136 or MetaCyc_GCTT_4136_MONOMER

2. 4-Nitrophenyl phosphate phosphohydrolase, EC 3.1.3.1, 3.1.3.2, 3.1.3.41
   H2O + 4-nitrophenyl phosphate ⇌ H(+) + 4-nitrophenolate + phosphate  (intracellular)
   Genes: Hsero_0580

3. benzamide hydro-lyase, EC 4.2.1.84
   H2O + benzonitrile ⇌ benzamide  (intracellular)
   Genes: Hsero_0931 or Hsero_0932

4. Acylamide aminohydrolase, EC 3.5.1.13, 3.5.1.4, 3.5.5.1
   H2O + benzamide ⇌ NH4(+) + benzoate  (intracellular)
   Genes: Hsero_0012 or Hsero_0933 or Hsero_1342 or Hsero_2630

5. Benzaldehyde:NAD+ oxidoreductase, EC 1.17.1.4, 1.2.1.21, 1.2.1.24, 1.2.1.28, 1.2.1.29, 1.2.1.3, 1.2.1.36, 1.2.1.39, 1.2.1.5, 1.2.1.64, 1.5.1.12
   H2O + benzaldehyde + NAD(+) ⇌ 2 H(+) + NADH(2-) + benzoate  (intracellular)
   Genes: Hsero_1149 or Hsero_4584 or MetaCyc_GCTT_4584_MONOMER

6. Nitrile aminohydrolase, EC 3.5.5.1, 3.5.5.5, 3.5.5.7
   2 H2O + benzonitrile ⇌ NH4(+) + benzoate  (intracellular)
   Genes: Hsero_1422

7. benzaldehyde:NADP+ oxidoreductase, EC 1.2.1.28, 1.2.1.5, 1.2.1.7
   H2O + benzaldehyde + NADP(+) ⇌ 2 H(+) + benzoate + NADPH  (intracellular)
   Genes: Hsero_1149 or Hsero_4584

8. Anthranilate,NADH:oxygen oxidoreductase (1,2-hydroxylating, deaminating, decarboxylating), EC 1.14.12.1
   3 H(+) + NADH(2-) + anthranilate + dioxygen ⇌ CO(2) + NH4(+) + catechol + NAD(+)  (intracellular)
   Genes: Hsero_3662 or Hsero_3663 or Hsero_3664

9. Anthranilate,NADPH:oxygen oxidoreductase (1,2-hydroxylating, deaminating, decarboxylating), EC 1.14.12.1
   3 H(+) + anthranilate + dioxygen + NADPH ⇌ CO(2) + NH4(+) + catechol + NADP(+)  (intracellular)
   Genes: Hsero_3662 or Hsero_3663 or Hsero_3664 or MetaCyc_GCTT_3663_MONOMER or MetaCyc_GCTT_3664_MONOMER

10. phenol,NADPH:oxogen oxidoreductase (2-hydroxylating), EC 1.14.13.7
   H(+) + phenol + dioxygen + NADPH ⇌ catechol + H2O + NADP(+)  (intracellular)
   Genes: MetaCyc_GCTT_1346_MONOMER

11. 4-Hydroxybenzaldehyde:NADP+ oxidoreductase, EC 1.2.1.-, 1.2.1.64, 1.2.1.7
   H2O + NADP(+) + 4-hydroxybenzaldehyde ⇌ 2 H(+) + 4-hydroxybenzoate + NADPH  (intracellular)
   Genes: Hsero_1149 or Hsero_4584

12. 4-hydroxybenzaldehyde:NAD+ oxidoreductase, EC 1.17.1.4, 1.2.1.28, 1.2.1.64, 1.2.1.67
   H2O + 4-hydroxybenzaldehyde + NAD(+) ⇌ 2 H(+) + NADH(2-) + 4-hydroxybenzoate  (intracellular)
   Genes: Hsero_1149 or Hsero_4584

13. 4-Hydroxybenzoate:CoA ligase (AMP-forming), EC 6.2.1.27
   diphosphate(3-) + AMP + 4-hydroxybenzoyl-CoA(4-) ⇌ CoA + 4-hydroxybenzoate + ATP  (intracellular)
   Genes: Hsero_4010

14. vanillate:oxygen oxidoreductase (demethylating), EC 1.14.13.82
   H2O + 3,4-dihydroxybenzoate + formaldehyde + NAD(+) ⇌ H(+) + NADH(2-) + dioxygen + vanillate  (intracellular)
   Genes: Hsero_3991 or Hsero_3992 or MetaCyc_GCTT_3991_MONOMER or MetaCyc_GCTT_3992_MONOMER

15. vanillin:NAD oxidoreductase, EC 1.2.1.67
   H2O + vanillin + NAD(+) ⇌ 2 H(+) + NADH(2-) + vanillate  (intracellular)
   Genes: MetaCyc_GCTT_1149_MONOMER

16. R07668, EC 2.1.1.-
   H(+) + cob(I)alamin + vanillate ⇌ 3,4-dihydroxybenzoate + Methylcobalamin  (intracellular)
   Genes: Hsero_3991 or Hsero_3992

17. RXN-2.c, EC 2.1.1.-
   3,4-dihydroxybenzoate + 5-methyltetrahydrofolate(2-) ⇌ (6S)-5,6,7,8-tetrahydrofolate + vanillate  (intracellular)
   Genes: Hsero_3991 or Hsero_3992

18. benzoylformate carboxy-lyase (benzaldehyde-forming), EC 4.1.1.7
   H(+) + phenylglyoxylate ⇌ CO(2) + benzaldehyde  (intracellular)
   Genes: Hsero_1150 or MetaCyc_GCTT_1150_MONOMER

19. 4-Hydroxybenzoylformate carboxy-lyase, EC 4.1.1.7
   H(+) + 4-hydroxyphenylglyoxylate ⇌ CO(2) + 4-hydroxybenzaldehyde  (intracellular)
   Genes: Hsero_1150 or MetaCyc_GCTT_1150_MONOMER

20. (S)-2-hydroxy-2-phenylacetate:acceptor 2-oxidoreductase, EC 1.1.99.31
   (S)-mandelate + flavin mononucleotide ⇌ FMNH2 + phenylglyoxylate  (intracellular)
   Genes: Hsero_0244

21. R04160, EC 1.1.99.31
   (S)-4-hydroxymandelate + an oxidized electron acceptor ⇌ 4-hydroxyphenylglyoxylate + AH2  (intracellular)
   Genes: Hsero_0244

22. mandelate racemase, EC 5.1.2.2
   (S)-mandelate ⇌ (R)-mandelate  (intracellular)
   Genes: MetaCyc_GCTT_1142_MONOMER

23. 2-pyrone-4,6-dicarboxylate lactonohydrolase, EC 3.1.1.57
   H(+) + (1E)-4-oxobut-1-ene-1,2,4-tricarboxylate ⇌ 2-oxo-2H-pyran-4,6-dicarboxylate + H2O  (intracellular)
   Genes: MetaCyc_GCTT_4457_MONOMER